Cardiolipin Biosynthesis CL(18:0/20:4(5Z,8Z,11Z,14Z)/16:1(9Z)/20:4(5Z,8Z,11Z,14Z)) (SMP0093716, PW094737)

Organism: Rattus norvegicus
Category: Metabolic

Summary
Cardiolipin (CL) is an important component of the inner mitochondrial membrane where it constitutes about 20% of the total lipid composition. It is essential for the optimal function of numerous enzymes that are involved in mitochondrial energy metabolism (Wikipedia). Cardiolipin biosynthesis occurs mainly in the mitochondria, but there also exists an alternative synthesis route for CDP-diacylglycerol that takes place in the endoplasmic reticulum. This second route may supplement this pathway. All membrane-localized enzymes are coloured dark green in the image. First, dihydroxyacetone phosphate (or glycerone phosphate) from glycolysis is used by the cytosolic enzyme glycerol-3-phosphate dehydrogenase [NAD(+)] to synthesize sn-glycerol 3-phosphate. Second, the mitochondrial outer membrane enzyme glycerol-3-phosphate acyltransferase esterifies an acyl-group to the sn-1 position of sn-glycerol 3-phosphate to form 1-acyl-sn-glycerol 3-phosphate (lysophosphatidic acid or LPA). Third, the enzyme 1-acyl-sn-glycerol-3-phosphate acyltransferase converts LPA into phosphatidic acid (PA or 1,2-diacyl-sn-glycerol 3-phosphate) by esterifying an acyl-group to the sn-2 position of the glycerol backbone. PA is then transferred to the inner mitochondrial membrane to continue cardiolipin synthesis. Fourth, magnesium-dependent phosphatidate cytidylyltransferase catalyzes the conversion of PA into CDP-diacylglycerol. Fifth, CDP-diacylglycerol--glycerol-3-phosphate 3-phosphatidyltransferase synthesizes phosphatidylglycerophosphate (PGP). Sixth, phosphatidylglycerophosphatase and protein-tyrosine phosphatase dephosphorylates PGP to form phosphatidylglycerol (PG). Last, cardiolipin synthase catalyzes the synthesis of cardiolipin by transferring a phosphatidyl group from a second CDP-diacylglycerol to PG. It requires a divalent metal cation cofactor.

Reactions
1. NADH + Dihydroxyacetone phosphate + Hydrogen Ion => NAD + Glycerol 3-phosphate; enzyme: Glycerol-3-phosphate dehydrogenase [NAD(+)], cytoplasmic (Gpd1l)
2. Stearoyl-CoA + Glycerol 3-phosphate => Coenzyme A + LPA(18:0/0:0); enzyme: Glycerol-3-phosphate acyltransferase 2, mitochondrial (Gpat2)
3. LPA(18:0/0:0) + Arachidonyl-CoA => Coenzyme A + PA(18:0/20:4(5Z,8Z,11Z,14Z)); enzyme: 1-acylglycerol-3-phosphate O-acyltransferase 1
4. Transport: PA(18:0/20:4(5Z,8Z,11Z,14Z)) [Mitochondrial Outer Membrane] => PA(18:0/20:4(5Z,8Z,11Z,14Z)) [Mitochondrial Inner Membrane]
5. Cytidine triphosphate + PA(18:0/20:4(5Z,8Z,11Z,14Z)) => CDP-DG(18:0/20:4(5Z,8Z,11Z,14Z)) + Pyrophosphate; enzyme: Phosphatidate cytidylyltransferase (Cds2); EC 2.7.7.41
6. CDP-DG(18:0/20:4(5Z,8Z,11Z,14Z)) + Glycerol 3-phosphate => PGP(18:0/20:4(5Z,8Z,11Z,14Z)) + Cytidine monophosphate; enzyme: CDP-diacylglycerol--glycerol-3-phosphate 3-phosphatidyltransferase (Pgs1); EC 2.7.8.5
7. PGP(18:0/20:4(5Z,8Z,11Z,14Z)) + Water => PG(18:0/20:4(5Z,8Z,11Z,14Z)) + Phosphate; enzyme: Phosphatidylglycerophosphatase and protein-tyrosine phosphatase 1 (Ptpmt1)
8. PG(18:0/20:4(5Z,8Z,11Z,14Z)) + CDP-DG(16:1(9Z)/20:4(5Z,8Z,11Z,14Z)) => Cytidine monophosphate + CL(18:0/20:4(5Z,8Z,11Z,14Z)/16:1(9Z)/20:4(5Z,8Z,11Z,14Z)); enzyme: Cardiolipin synthase (CMP-forming) (Crls1)

Linked pathways
Glycolysis via Dihydroxyacetone phosphate

Proteins
Phosphatidate cytidylyltransferase (Cds2, G3V8W2); Phosphatidylglycerophosphatase and protein-tyrosine phosphatase 1 (Ptpmt1, G3V7B6); CDP-diacylglycerol--glycerol-3-phosphate 3-phosphatidyltransferase (Pgs1, D4A5W8); Cardiolipin synthase (CMP-forming) (Crls1, Q5U2V5); Glycerol-3-phosphate dehydrogenase [NAD(+)] (Gpd1l, D3ZAP9); Glycerol-3-phosphate acyltransferase 2, mitochondrial (Gpat2, D3ZI76); 1-acylglycerol-3-phosphate O-acyltransferase 1

Metabolites
Arachidonyl-CoA; CDP-DG(16:1(9Z)/20:4(5Z,8Z,11Z,14Z)); CDP-DG(18:0/20:4(5Z,8Z,11Z,14Z)); CL(18:0/20:4(5Z,8Z,11Z,14Z)/16:1(9Z)/20:4(5Z,8Z,11Z,14Z)); Coenzyme A; Cytidine monophosphate; Cytidine triphosphate; Dihydroxyacetone phosphate; Glycerol 3-phosphate; Hydrogen Ion; LPA(18:0/0:0); NAD; NADH; PA(18:0/20:4(5Z,8Z,11Z,14Z)); PG(18:0/20:4(5Z,8Z,11Z,14Z)); PGP(18:0/20:4(5Z,8Z,11Z,14Z)); Phosphate; Pyrophosphate; Stearoyl-CoA; Water